Gut microbiome atlas model msp_1111: Galactose metabolism
Organism: [Clostridium] sp. CAG:568 (metagenomic species pangenome msp_1111)
22 reactions.
The model file names no subsystems; reactions are grouped by the subsystem or pathway that their identifiers have in BiGG, VMH, KEGG or MetaCyc, so a group may be only a fragment of its pathway.

1. UDPglucose 4-epimerase, EC 5.1.3.2
   UDP-glucose <-> UDP-galactose  (cytosol)

2. UDP-D-galactopyranose furanomutase, EC 5.4.99.9
   UDP-galactose <-> UDP-D-galacto-1,4-furanose  (cytosol)

3. UDPglucose:alpha-D-galactose-1-phosphate uridylyltransferase, EC 2.7.7.12
   UDP-glucose + D-Galactose 1-phosphate <-> UDP-galactose + Glucose-1-phosphate  (cytosol)

4. Galactosylglycerol galactohydrolase, EC 3.2.1.22
   H2O + Galactosylglycerol -> Glycerol + Galactose  (cytosol)

5. ATP:D-galactose 1-phosphotransferase, EC 2.7.1.6
   ATP + Galactose -> ADP + D-Galactose 1-phosphate  (cytosol)

6. D-Galactose:oxygen 6-oxidoreductase, EC 1.1.3.9
   H2O + O2 + Galactose -> H2O2 + H+ + D-Galactonate  (cytosol)

7. D-Galactose:NAD+ 1-oxidoreductase, EC 1.1.1.21
   NADH + H+ + Galactose <-> NAD + Dulcose  (cytosol)

8. D-Galactose:NADP+ 1-oxidoreductase, EC 1.1.1.21
   NADPH + H+ + Galactose <-> NADP + Dulcose  (cytosol)

9. 1-alpha-D-Galactosyl-myo-inositol galactohydrolase, EC 3.2.1.22
   H2O + Galactinol -> Galactose + L-Inositol  (cytosol)

10. Epimelibiose galactohydrolase, EC 3.2.1.22
   H2O + Epimelibiose -> Galactose + D-Mannose  (cytosol)

11. Melibiitol galactohydrolase, EC 3.2.1.22
   H2O + Melibiitol -> Galactose + Sorbitol  (cytosol)

12. ATP:D-tagatose-6-phosphate 1-phosphotransferase, EC 2.7.1.11, 2.7.1.144, 2.7.1.145, 2.7.1.56
   ATP + D-Tagatose 6-phosphate -> ADP + D-Tagatose 1,6-biphosphate  (cytosol)

13. ITP:D-Tagatose 6-phosphate 1-phosphotransferase, EC 2.7.1.11
   ITP + D-Tagatose 6-phosphate <-> IDP + D-Tagatose 1,6-biphosphate  (cytosol)

14. CTP:D-Tagatose 6-phosphate 1-phosphotransferase, EC 2.7.1.11
   CTP + D-Tagatose 6-phosphate -> CDP + D-Tagatose 1,6-biphosphate  (cytosol)

15. UTP:D-Tagatose 6-phosphate 1-phosphotransferase, EC 2.7.1.11
   UTP + D-Tagatose 6-phosphate -> UDP + D-Tagatose 1,6-biphosphate  (cytosol)

16. a-galactosidase (stachyose), EC 3.2.1.22
   H2O + Stachyose -> Galactose + Melitose  (cytosol)

17. Raffinose galactohydrolase, EC 3.2.1.22
   H2O + Melitose -> Sucrose + Galactose  (cytosol)

18. alpha-D-Glucoside glucohydrolase, EC 3.2.1.20, 3.2.1.26, 3.2.1.48
   H2O + Sucrose -> D-Glucose + D-Fructose  (cytosol)

19. Raffinose fructohydrolase, EC 3.2.1.26
   H2O + Melitose -> D-Fructose + Melibiose  (cytosol)

20. alpha-D-Glucoside glucohydrolase, EC 3.2.1.20, 3.2.1.22
   H2O + Melibiose -> D-Glucose + Galactose  (cytosol)

21. Stachyose fructohydrolase, EC 3.2.1.26
   H2O + Stachyose -> D-Fructose + Manninotriose  (cytosol)

22. rxn03838, EC 3.2.1.22
   H2O + Manninotriose -> Galactose + Melibiose  (cytosol)